AGORA2 Escherichia coli KTE35: Glycerophospholipid metabolism (part 1 of 2)
Organism: Escherichia coli KTE35
204 reactions and 71 genes.

1. 2-Acyl-1-(1-alkenyl)-sn-glycero-3-phosphate hydrolase
   2-Acyl-1-(1-Alkenyl)-Sn-Glycero-3-Phosphate + H2O ⇌ 1-Alkenyl-2-acylglycerol + 2 H+ + phosphate  (cytosol)
   Genes: WP_001336489.1

2. CDPcholine:1-alkenyl-2-acylglycerol cholinephosphotransferase
   1-Alkenyl-2-acylglycerol + CDPcholine ⇌ Choline plasmalogen + CMP + H+  (cytosol)
   Genes: WP_001297350.1

3. Acetyl-CoA:1-alkyl-sn-glycero-3-phosphate 2-O-acetyltransferase
   1-alkyl-sn-glycerol 3-phosphate(1-) + Acetyl-CoA + H+ ⇌ 2-Acetyl-1-alkyl-sn-glycero-3-phosphate + CoA  (cytosol)
   Genes: WC3_RS13780 or WP_000989419.1

4. 14-methyl-hexa-decanoyl-ACP[acyl-carrier-protein] transferase, EC 2.3.1.180
   14-methyl-hexa-decanoyl-ACP + CoA ⇌ acyl carrier protein + fa12coa,Anteiso-C17:0 CoA Anteisoheptadecanoyl-CoA  (cytosol)
   Genes: WC3_RS10570

5. 2-methylbutanoyl-CoA[acyl-carrier-protein] transferase, EC 2.3.1.180
   2-methylbutanoyl-CoA(4-) + acyl carrier protein ⇌ 2-methylbutanoyl-ACP,2-methylbutyryl-ACP + CoA  (cytosol)
   Genes: WC3_RS10570

6. 12-methyl-tetra-decanoyl-ACP[acyl-carrier-protein] transferase, EC 2.3.1.180
   12-methyl-tetra-decanoyl-ACP + CoA ⇌ acyl carrier protein + fa4coa,Anteiso-C15:0 CoA Anteisopentadecanoyl-CoA  (cytosol)
   Genes: WC3_RS10570

7. 2-methylpropionyl-CoA[acyl-carrier-protein] transferase, EC 2.3.1.180
   acyl carrier protein + isobutyryl-CoA(4-) ⇌ 2-methylpropionyl-ACP,isobutyryl-ACP + CoA  (cytosol)
   Genes: WC3_RS10570

8. 14-methyl-pentadecanoyl-ACP[acyl-carrier-protein] transferase, EC 2.3.1.180
   14-methyl-pentadecanoyl-ACP + CoA ⇌ acyl carrier protein + fa6coa,Iso-C16:0 CoA Isohexadecanoyl-CoA  (cytosol)
   Genes: WC3_RS10570

9. 15-methyl-hexa-decanoyl-ACP[acyl-carrier-protein] transferase, EC 2.3.1.180
   15-methyl-hexa-decanoyl-ACP + CoA ⇌ acyl carrier protein + fa11coa, Iso-C17:0 CoA Isoheptadecanoyl-CoA  (cytosol)
   Genes: WC3_RS10570

10. 13-methyl-tetra-decanoyl-ACP[acyl-carrier-protein] transferase, EC 2.3.1.180
   13-methyl-tetra-decanoyl-ACP + CoA ⇌ acyl carrier protein + fa3coa,Iso-C15:0 CoA Isopentadecanoyl-CoA  (cytosol)
   Genes: WC3_RS10570

11. 12-methyl-tridecanoyl-ACP[acyl-carrier-protein] transferase, EC 2.3.1.180
   12-methyl-tridecanoyl-ACP + CoA ⇌ acyl carrier protein + fa1coa,Iso-C14:0 CoA Isotetradecanoyl-CoA  (cytosol)
   Genes: WC3_RS10570

12. 3-methylbutanoyl-CoA[acyl-carrier-protein] transferase, EC 2.3.1.180
   acyl carrier protein + Isovaleryl-CoA ⇌ 3-methylbutanoyl-ACP,isovaleryl-ACP + CoA  (cytosol)
   Genes: WC3_RS10570

13. hexadecanoyl-ACP[acyl-carrier-protein] transferase, EC 2.3.1.180
   CoA + Palmitoyl-ACP (n-C16:0ACP) ⇌ acyl carrier protein + Palmitoyl-CoA (n-C16:0CoA)  (cytosol)
   Genes: WC3_RS10570

14. stearyl-ACP[acyl-carrier-protein] transferase, EC 2.3.1.180
   CoA + Octadecanoyl-ACP (n-C18:0ACP) ⇌ acyl carrier protein + Stearoyl-CoA (n-C18:0CoA)  (cytosol)
   Genes: WC3_RS10570

15. tetradecanoyl-ACP[acyl-carrier-protein] transferase, EC 2.3.1.180
   CoA + Myristoyl-ACP (n-C14:0ACP) ⇌ acyl carrier protein + Tetradecanoyl-CoA (n-C14:0CoA)  (cytosol)
   Genes: WC3_RS10570

16. myristoyl-1-acylglycerol-3-phosphate O-acyltransferase, EC 2.3.1.51
   1-tetradecanoyl-sn-glycerol 3-phosphate + Tetradecanoyl-CoA (n-C14:0CoA) → CoA + 1,2-ditetradecanoyl-sn-glycerol 3-phosphate  (cytosol)
   Genes: WP_000965722.1 or WC3_RS04860

17. CDP-diacylglycerol synthetase (n-C14:0), EC 2.7.7.41
   CTP + H+ + 1,2-ditetradecanoyl-sn-glycerol 3-phosphate → CDP-1,2-ditetradecanoylglycerol + Diphosphate  (cytosol)
   Genes: WP_000922446.1 or WC3_RS15630 or WC3_RS20555

18. CDP-Diacylglycerol pyrophostatase (n-C14:0), EC 3.6.1.26
   CDP-1,2-ditetradecanoylglycerol + H2O → CMP + 2 H+ + 1,2-ditetradecanoyl-sn-glycerol 3-phosphate  (cytosol)
   Genes: WC3_RS00165

19. Phosphatidylglycerol synthase (n-C14:0), EC 2.7.8.5
   CDP-1,2-ditetradecanoylglycerol + Glycerol 3-phosphate → CMP + H+ + Phosphatidylglycerophosphate (ditetradecanoyl, n-C14:0)  (cytosol)
   Genes: WC3_RS12665 or WC3_RS15635 or WP_001160187.1

20. phosphatidylglycerol phosphate phosphatase (n-C14:0), EC 3.1.3.27
   H2O + Phosphatidylglycerophosphate (ditetradecanoyl, n-C14:0) → Phosphatidylglycerol (ditetradecanoyl, n-C14:0) + phosphate  (cytosol)
   Genes: (WP_000154044.1 or WC3_RS19640) or (WC3_RS16130 or WP_001256538.1)

21. myristoyl-cardiolipin synthase, EC 2.7.8.-
   2 Phosphatidylglycerol (ditetradecanoyl, n-C14:0) ⇌ cardiolipin (tetratetradecanoyl, n-C14:0) + Glycerol  (cytosol)
   Genes: WC3_RS08950 or WC3_RS11225

22. palmitoyl-cardiolipin synthase, EC 2.7.8.-
   2 Phosphatidylglycerol (dihexadecanoyl, n-C16:0) ⇌ cardiolipin (tetrahexadecanoyl, n-C16:0) + Glycerol  (cytosol)
   Genes: WC3_RS08950 or WC3_RS11225

23. stearoyl-cardiolipin synthase, EC 2.7.8.-
   2 Phosphatidylglycerol (dioctadecanoyl, n-C18:0) ⇌ cardiolipin (tetraoctadecanoyl, n-C18:0) + Glycerol  (cytosol)
   Genes: WC3_RS11225 or WC3_RS08950

24. anteisopentadecanoyl-cardiolipin synthase, EC 2.7.8.-
   2 Phosphatidylglycerol (12-methyl-tetradecanoyl, anteiso-C15) ⇌ cardiolipin (12-methyl-tetradecanoyl, anteiso-C15) + Glycerol  (cytosol)
   Genes: WC3_RS08950 or WC3_RS11225

25. anteisoheptadecanoyl-cardiolipin synthase, EC 2.7.8.-
   2 Phosphatidylglycerol (14-methyl-hexadecanoyl, anteiso-C17) ⇌ cardiolipin (14-methyl-hexadecanoyl, anteiso-C17) + Glycerol  (cytosol)
   Genes: WC3_RS08950 or WC3_RS11225

26. isotetradecanoyl-cardiolipin synthase, EC 2.7.8.-
   2 Phosphatidylglycerol (12-methyltridecanoyl, iso-C14) ⇌ cardiolipin (12-methyl-tridecanoyl, iso-C14) + Glycerol  (cytosol)
   Genes: WC3_RS11225 or WC3_RS08950

27. isopentadecanoyl-cardiolipin synthase, EC 2.7.8.-
   2 Phosphatidylglycerol (13-methyltetradecanoyl, iso-C15) ⇌ cardiolipin (13-methyl-tetradecanoyl, iso-C15) + Glycerol  (cytosol)
   Genes: WC3_RS08950 or WC3_RS11225

28. isohexadecanoyl-cardiolipin synthase, EC 2.7.8.-
   2 Phosphatidylglycerol (14-methylpentadecanoyl, iso-C16) ⇌ cardiolipin (14-methyl-pentadecanoyl, iso-C16) + Glycerol  (cytosol)
   Genes: WC3_RS08950 or WC3_RS11225

29. isoheptadecanoyl-cardiolipin synthase, EC 2.7.8.-
   2 Phosphatidylglycerol (15-methyl-hexadecanoyl, iso-C17) ⇌ cardiolipin (15-methyl-hexadecanoyl, iso-C17) + Glycerol  (cytosol)
   Genes: WC3_RS11225 or WC3_RS08950

30. Glycerol dehydrogenase, EC 1.1.1.6
   Glycerol + NAD+ → glycerone + H+ + NADH  (cytosol)
   Genes: (WP_000374004.1 or WC3_RS18935 or WC3_RS00300) or (WC3_RS18935 or WP_000374004.1 or WC3_RS00300)

31. Glycerol Kinase, EC 2.7.1.30
   ATP + Glycerol → ADP + Glycerol 3-phosphate + H+  (cytosol)
   Genes: WP_000136788.1 or WC3_RS00205

32. glycerol-3-phosphate acyltransferase (C12:0), EC 2.3.1.15
   Dodecanoyl-ACP (n-C12:0ACP) + Glycerol 3-phosphate → 1-acyl-sn-glycerol 3-phosphate(2-) + acyl carrier protein  (cytosol)
   Genes: (WP_001272796.1 or WC3_RS23350) or (WC3_RS10560 and WC3_RS04665)

33. 1-tetradecanoyl-sn-glycerol 3-phosphate O-acyltransferase (n-C12:0), EC 2.3.1.51
   1-acyl-sn-glycerol 3-phosphate(2-) + Dodecanoyl-ACP (n-C12:0ACP) → acyl carrier protein + 1,2-didodecanoyl-sn-glycerol 3-phosphate  (cytosol)
   Genes: WP_000965722.1 or WC3_RS04860

34. CDP-diacylglycerol synthetase (n-C12:0), EC 2.7.7.41
   CTP + H+ + 1,2-didodecanoyl-sn-glycerol 3-phosphate → CDP-1,2-didodecanoylglycerol + Diphosphate  (cytosol)
   Genes: WP_000922446.1 or WC3_RS20555 or WC3_RS15630

35. CDP-Diacylglycerol pyrophostatase (n-C12:0), EC 3.6.1.26
   CDP-1,2-didodecanoylglycerol + H2O → CMP + 2 H+ + 1,2-didodecanoyl-sn-glycerol 3-phosphate  (cytosol)
   Genes: WC3_RS00165

36. Phosphatidylglycerol synthase (n-C12:0), EC 2.7.8.5
   CDP-1,2-didodecanoylglycerol + Glycerol 3-phosphate → CMP + H+ + Phosphatidylglycerophosphate (didodecanoyl, n-C12:0)  (cytosol)
   Genes: WC3_RS15635 or WC3_RS12665 or WP_001160187.1

37. phosphatidylglycerol phosphate phosphatase (n-C14:0), EC 3.1.3.27
   H2O + Phosphatidylglycerophosphate (didodecanoyl, n-C12:0) → Phosphatidylglycerol (didodecanoyl, n-C12:0) + phosphate  (cytosol)
   Genes: (WC3_RS19640 or WP_000154044.1) or (WC3_RS16130 or WP_001256538.1)

38. Phosphatidylserine syntase (n-C12:0), EC 2.7.8.8
   CDP-1,2-didodecanoylglycerol + L-serine → CMP + H+ + phosphatidylserine (didodecanoyl, n-C12:0)  (cytosol)
   Genes: WC3_RS07165

39. Phosphatidylserine decarboxylase (n-C12:0), EC 4.1.1.65
   H+ + phosphatidylserine (didodecanoyl, n-C12:0) → CO2 + phosphatidylethanolamine (didodecanoyl, n-C12:0)  (cytosol)
   Genes: WC3_RS22620

40. Lysophospholipase L1 (2-acylglycerophosphotidate, n-C12:0), EC 3.1.1.5
   1-acyl-sn-glycerol 3-phosphate(2-) + H2O → laurate + Glycerol 3-phosphate + H+  (cytosol)
   Genes: WP_000487654.1 or WC3_RS00665

41. glycerol-3-phosphate acyltransferase (C14:0), EC 2.3.1.15
   Glycerol 3-phosphate + Myristoyl-ACP (n-C14:0ACP) → 1-tetradecanoyl-sn-glycerol 3-phosphate + acyl carrier protein  (cytosol)
   Genes: (WP_001272796.1 or WC3_RS23350) or (WC3_RS10560 and WC3_RS04665)

42. 1-tetradecanoyl-sn-glycerol 3-phosphate O-acyltransferase (n-C14:0), EC 2.3.1.51
   1-tetradecanoyl-sn-glycerol 3-phosphate + Myristoyl-ACP (n-C14:0ACP) → acyl carrier protein + 1,2-ditetradecanoyl-sn-glycerol 3-phosphate  (cytosol)
   Genes: WC3_RS04860 or WP_000965722.1

43. Lysophospholipase L1 (2-acylglycerophosphotidate, n-C14:0), EC 3.1.1.5
   1-tetradecanoyl-sn-glycerol 3-phosphate + H2O → Glycerol 3-phosphate + H+ + tetradecanoate (n-C14:0)  (cytosol)
   Genes: WC3_RS00665 or WP_000487654.1

44. glycerol-3-phosphate acyltransferase (C14:1), EC 2.3.1.15
   Glycerol 3-phosphate + cis-tetradec-7-enoyl-[acyl-carrier protein] (n-C14:1) → 1-tetradec-7-enoyl-sn-glycerol 3-phosphate + acyl carrier protein  (cytosol)
   Genes: (WP_001272796.1 or WC3_RS23350) or (WC3_RS10560 and WC3_RS04665)

45. 1-tetradec-7-enoyl-sn-glycerol 3-phosphate O-acyltransferase (n-C14:1), EC 2.3.1.51
   1-tetradec-7-enoyl-sn-glycerol 3-phosphate + cis-tetradec-7-enoyl-[acyl-carrier protein] (n-C14:1) → acyl carrier protein + 1,2-ditetradec-7-enoyl-sn-glycerol 3-phosphate  (cytosol)
   Genes: WP_000965722.1 or WC3_RS04860

46. CDP-diacylglycerol synthetase (n-C14:1), EC 2.7.7.41
   CTP + H+ + 1,2-ditetradec-7-enoyl-sn-glycerol 3-phosphate → CDP-1,2-ditetradec-7-enoylglycerol + Diphosphate  (cytosol)
   Genes: WC3_RS20555 or WC3_RS15630 or WP_000922446.1

47. CDP-Diacylglycerol pyrophostatase (n-C14:1), EC 3.6.1.26
   CDP-1,2-ditetradec-7-enoylglycerol + H2O → CMP + 2 H+ + 1,2-ditetradec-7-enoyl-sn-glycerol 3-phosphate  (cytosol)
   Genes: WC3_RS00165

48. Phosphatidylglycerol synthase (n-C14:1), EC 2.7.8.5
   CDP-1,2-ditetradec-7-enoylglycerol + Glycerol 3-phosphate → CMP + H+ + Phosphatidylglycerophosphate (ditetradec-7-enoyl, n-C14:1)  (cytosol)
   Genes: WC3_RS15635 or WC3_RS12665 or WP_001160187.1

49. phosphatidylglycerol phosphate phosphatase (n-C14:1), EC 3.1.3.27
   H2O + Phosphatidylglycerophosphate (ditetradec-7-enoyl, n-C14:1) → Phosphatidylglycerol (ditetradec-7-enoyl, n-C14:1) + phosphate  (cytosol)
   Genes: (WP_000154044.1 or WC3_RS19640) or (WP_001256538.1 or WC3_RS16130)

50. Phosphatidylserine syntase (n-C14:1), EC 2.7.8.8
   CDP-1,2-ditetradec-7-enoylglycerol + L-serine → CMP + H+ + phosphatidylserine (ditetradec-7-enoyl, n-C14:1)  (cytosol)
   Genes: WC3_RS07165

51. Phosphatidylserine decarboxylase (n-C14:1), EC 4.1.1.65
   H+ + phosphatidylserine (ditetradec-7-enoyl, n-C14:1) → CO2 + phosphatidylethanolamine (ditetradec-7-enoyl, n-C14:1)  (cytosol)
   Genes: WC3_RS22620

52. Lysophospholipase L1 (2-acylglycerophosphotidate, n-C14:1), EC 3.1.1.5
   1-tetradec-7-enoyl-sn-glycerol 3-phosphate + H2O → Glycerol 3-phosphate + H+ + tetradecenoate (n-C14:1)  (cytosol)
   Genes: WC3_RS00665 or WP_000487654.1

53. glycerol-3-phosphate acyltransferase (C16:0), EC 2.3.1.15
   Glycerol 3-phosphate + Palmitoyl-ACP (n-C16:0ACP) → 1-hexadecanoyl-sn-glycerol 3-phosphate + acyl carrier protein  (cytosol)
   Genes: (WP_001272796.1 or WC3_RS23350) or (WC3_RS04665 and WC3_RS10560)

54. palmitoyl-1-acylglycerol-3-phosphate O-acyltransferase, EC 2.3.1.51
   1-hexadecanoyl-sn-glycerol 3-phosphate + Palmitoyl-CoA (n-C16:0CoA) → CoA + 1,2-dihexadecanoyl-sn-glycerol 3-phosphate  (cytosol)
   Genes: WC3_RS04860 or WP_000965722.1

55. CDP-diacylglycerol synthetase (n-C16:0), EC 2.7.7.41
   CTP + H+ + 1,2-dihexadecanoyl-sn-glycerol 3-phosphate → CDP-1,2-dihexadecanoylglycerol + Diphosphate  (cytosol)
   Genes: WP_000922446.1 or WC3_RS20555 or WC3_RS15630

56. CDP-Diacylglycerol pyrophostatase (n-C16:0), EC 3.6.1.26
   CDP-1,2-dihexadecanoylglycerol + H2O → CMP + 2 H+ + 1,2-dihexadecanoyl-sn-glycerol 3-phosphate  (cytosol)
   Genes: WC3_RS00165

57. Phosphatidylglycerol synthase (n-C16:0), EC 2.7.8.5
   CDP-1,2-dihexadecanoylglycerol + Glycerol 3-phosphate → CMP + H+ + Phosphatidylglycerophosphate (dihexadecanoyl, n-C16:0)  (cytosol)
   Genes: WP_001160187.1 or WC3_RS12665 or WC3_RS15635

58. phosphatidylglycerol phosphate phosphatase (n-C16:0), EC 3.1.3.27
   H2O + Phosphatidylglycerophosphate (dihexadecanoyl, n-C16:0) → Phosphatidylglycerol (dihexadecanoyl, n-C16:0) + phosphate  (cytosol)
   Genes: (WC3_RS19640 or WP_000154044.1) or (WP_001256538.1 or WC3_RS16130)

59. Phosphatidylserine syntase (n-C16:0), EC 2.7.8.8
   CDP-1,2-dihexadecanoylglycerol + L-serine → CMP + H+ + phosphatidylserine (dihexadecanoyl, n-C16:0)  (cytosol)
   Genes: WC3_RS07165

60. Phosphatidylserine decarboxylase (n-C16:0), EC 4.1.1.65
   H+ + phosphatidylserine (dihexadecanoyl, n-C16:0) → CO2 + phosphatidylethanolamine (dihexadecanoyl, n-C16:0)  (cytosol)
   Genes: WC3_RS22620

61. 1-hexadecanoyl-sn-glycerol 3-phosphate O-acyltransferase (n-C16:0), EC 2.3.1.51
   1-hexadecanoyl-sn-glycerol 3-phosphate + Palmitoyl-ACP (n-C16:0ACP) → acyl carrier protein + 1,2-dihexadecanoyl-sn-glycerol 3-phosphate  (cytosol)
   Genes: WP_000965722.1 or WC3_RS04860

62. Lysophospholipase L1 (2-acylglycerophosphotidate, n-C16:0), EC 3.1.1.5
   1-hexadecanoyl-sn-glycerol 3-phosphate + H2O → Glycerol 3-phosphate + H+ + Hexadecanoate (n-C16:0)  (cytosol)
   Genes: WP_000487654.1 or WC3_RS00665

63. glycerol-3-phosphate acyltransferase (C16:1), EC 2.3.1.15
   Glycerol 3-phosphate + cis-hexadec-9-enoyl-[acyl-carrier protein] (n-C16:1) → 1-hexadec-9-enoyl-sn-glycerol 3-phosphate + acyl carrier protein  (cytosol)
   Genes: (WC3_RS23350 or WP_001272796.1) or (WC3_RS10560 and WC3_RS04665)

64. 1-hexadec-7-enoyl-sn-glycerol 3-phosphate O-acyltransferase (n-C16:1), EC 2.3.1.51
   1-hexadec-9-enoyl-sn-glycerol 3-phosphate + cis-hexadec-9-enoyl-[acyl-carrier protein] (n-C16:1) → acyl carrier protein + 1,2-dihexadec-9-enoyl-sn-glycerol 3-phosphate  (cytosol)
   Genes: WP_000965722.1 or WC3_RS04860

65. CDP-diacylglycerol synthetase (n-C16:1), EC 2.7.7.41
   CTP + H+ + 1,2-dihexadec-9-enoyl-sn-glycerol 3-phosphate → CDP-1,2-dihexadec-9-enoylglycerol + Diphosphate  (cytosol)
   Genes: WC3_RS20555 or WC3_RS15630 or WP_000922446.1

66. CDP-Diacylglycerol pyrophostatase (n-C16:1), EC 3.6.1.26
   CDP-1,2-dihexadec-9-enoylglycerol + H2O → CMP + 2 H+ + 1,2-dihexadec-9-enoyl-sn-glycerol 3-phosphate  (cytosol)
   Genes: WC3_RS00165

67. Phosphatidylglycerol synthase (n-C16:1), EC 2.7.8.5
   CDP-1,2-dihexadec-9-enoylglycerol + Glycerol 3-phosphate → CMP + H+ + Phosphatidylglycerophosphate (dihexadec-9-enoyl, n-C16:1)  (cytosol)
   Genes: WP_001160187.1 or WC3_RS12665 or WC3_RS15635

68. phosphatidylglycerol phosphate phosphatase (n-C16:1), EC 3.1.3.27
   H2O + Phosphatidylglycerophosphate (dihexadec-9-enoyl, n-C16:1) → Phosphatidylglycerol (dihexadec-9-enoyl, n-C16:1) + phosphate  (cytosol)
   Genes: (WP_000154044.1 or WC3_RS19640) or (WC3_RS16130 or WP_001256538.1)

69. Phosphatidylserine syntase (n-C16:1), EC 2.7.8.8
   CDP-1,2-dihexadec-9-enoylglycerol + L-serine → CMP + H+ + phosphatidylserine (dihexadec-9-enoyl, n-C16:1)  (cytosol)
   Genes: WC3_RS07165

70. Phosphatidylserine decarboxylase (n-C16:1), EC 4.1.1.65
   H+ + phosphatidylserine (dihexadec-9-enoyl, n-C16:1) → CO2 + phosphatidylethanolamine (dihexadec-9enoyl, n-C16:1)  (cytosol)
   Genes: WC3_RS22620

71. Lysophospholipase L1 (2-acylglycerophosphotidate, n-C16:1), EC 3.1.1.5
   1-hexadec-9-enoyl-sn-glycerol 3-phosphate + H2O → Glycerol 3-phosphate + H+ + Hexadecenoate (n-C16:1)  (cytosol)
   Genes: WC3_RS00665 or WP_000487654.1

72. glycerol-3-phosphate acyltransferase (C18:0), EC 2.3.1.15
   Glycerol 3-phosphate + Octadecanoyl-ACP (n-C18:0ACP) → 1-octadecanoyl-sn-glycerol 3-phosphate + acyl carrier protein  (cytosol)
   Genes: (WC3_RS23350 or WP_001272796.1) or (WC3_RS04665 and WC3_RS10560)

73. stearoyl-1-acylglycerol-3-phosphate O-acyltransferase, EC 2.3.1.51
   1-octadecanoyl-sn-glycerol 3-phosphate + Stearoyl-CoA (n-C18:0CoA) → CoA + 1,2-dioctadecanoyl-sn-glycerol 3-phosphate  (cytosol)
   Genes: WC3_RS04860 or WP_000965722.1

74. CDP-diacylglycerol synthetase (n-C18:0), EC 2.7.7.41
   CTP + H+ + 1,2-dioctadecanoyl-sn-glycerol 3-phosphate → CDP-1,2-dioctadecanoylglycerol + Diphosphate  (cytosol)
   Genes: WC3_RS20555 or WC3_RS15630 or WP_000922446.1

75. CDP-Diacylglycerol pyrophostatase (n-C18:0), EC 3.6.1.26
   CDP-1,2-dioctadecanoylglycerol + H2O → CMP + 2 H+ + 1,2-dioctadecanoyl-sn-glycerol 3-phosphate  (cytosol)
   Genes: WC3_RS00165

76. Phosphatidylglycerol synthase (n-C18:0), EC 2.7.8.5
   CDP-1,2-dioctadecanoylglycerol + Glycerol 3-phosphate → CMP + H+ + Phosphatidylglycerophosphate (dioctadecanoyl, n-C18:0)  (cytosol)
   Genes: WP_001160187.1 or WC3_RS12665 or WC3_RS15635

77. phosphatidylglycerol phosphate phosphatase (n-C18:0), EC 3.1.3.27
   H2O + Phosphatidylglycerophosphate (dioctadecanoyl, n-C18:0) → Phosphatidylglycerol (dioctadecanoyl, n-C18:0) + phosphate  (cytosol)
   Genes: (WC3_RS19640 or WP_000154044.1) or (WC3_RS16130 or WP_001256538.1)

78. Phosphatidylserine syntase (n-C18:0), EC 2.7.8.8
   CDP-1,2-dioctadecanoylglycerol + L-serine → CMP + H+ + phosphatidylserine (dioctadecanoyl, n-C18:0)  (cytosol)
   Genes: WC3_RS07165

79. Phosphatidylserine decarboxylase (n-C18:0), EC 4.1.1.65
   H+ + phosphatidylserine (dioctadecanoyl, n-C18:0) → CO2 + phosphatidylethanolamine (dioctadecanoyl, n-C18:0)  (cytosol)
   Genes: WC3_RS22620

80. 1-octadecanoyl-sn-glycerol 3-phosphate O-acyltransferase (n-C18:0), EC 2.3.1.51
   1-octadecanoyl-sn-glycerol 3-phosphate + Octadecanoyl-ACP (n-C18:0ACP) → acyl carrier protein + 1,2-dioctadecanoyl-sn-glycerol 3-phosphate  (cytosol)
   Genes: WC3_RS04860 or WP_000965722.1

81. Lysophospholipase L1 (2-acylglycerophosphotidate, n-C18:0), EC 3.1.1.5
   1-octadecanoyl-sn-glycerol 3-phosphate + H2O → Glycerol 3-phosphate + H+ + octadecanoate (n-C18:0)  (cytosol)
   Genes: WC3_RS00665 or WP_000487654.1

82. glycerol-3-phosphate acyltransferase (C18:1), EC 2.3.1.15
   Glycerol 3-phosphate + cis-octadec-11-enoyl-[acyl-carrier protein] (n-C18:1) → 1-octadec-11-enoyl-sn-glycerol 3-phosphate + acyl carrier protein  (cytosol)
   Genes: (WC3_RS23350 or WP_001272796.1) or (WC3_RS10560 and WC3_RS04665)

83. 1-octadec-7-enoyl-sn-glycerol 3-phosphate O-acyltransferase (n-C18:1), EC 2.3.1.51
   1-octadec-11-enoyl-sn-glycerol 3-phosphate + cis-octadec-11-enoyl-[acyl-carrier protein] (n-C18:1) → acyl carrier protein + 1,2-dioctadec-11-enoyl-sn-glycerol 3-phosphate  (cytosol)
   Genes: WC3_RS04860 or WP_000965722.1

84. CDP-diacylglycerol synthetase (n-C18:1), EC 2.7.7.41
   CTP + H+ + 1,2-dioctadec-11-enoyl-sn-glycerol 3-phosphate → CDP-1,2-dioctadec-11-enoylglycerol + Diphosphate  (cytosol)
   Genes: WP_000922446.1 or WC3_RS20555 or WC3_RS15630

85. CDP-Diacylglycerol pyrophostatase (n-C18:1), EC 3.6.1.26
   CDP-1,2-dioctadec-11-enoylglycerol + H2O → CMP + 2 H+ + 1,2-dioctadec-11-enoyl-sn-glycerol 3-phosphate  (cytosol)
   Genes: WC3_RS00165

86. Phosphatidylglycerol synthase (n-C18:1), EC 2.7.8.5
   CDP-1,2-dioctadec-11-enoylglycerol + Glycerol 3-phosphate → CMP + H+ + Phosphatidylglycerophosphate (dioctadec-11-enoyl, n-C18:1)  (cytosol)
   Genes: WP_001160187.1 or WC3_RS12665 or WC3_RS15635

87. phosphatidylglycerol phosphate phosphatase (n-C18:1), EC 3.1.3.27
   H2O + Phosphatidylglycerophosphate (dioctadec-11-enoyl, n-C18:1) → Phosphatidylglycerol (dioctadec-11-enoyl, n-C18:1) + phosphate  (cytosol)
   Genes: (WC3_RS19640 or WP_000154044.1) or (WC3_RS16130 or WP_001256538.1)

88. Phosphatidylserine syntase (n-C18:1), EC 2.7.8.8
   CDP-1,2-dioctadec-11-enoylglycerol + L-serine → CMP + H+ + phosphatidylserine (dioctadec-11-enoyl, n-C18:1)  (cytosol)
   Genes: WC3_RS07165

89. Phosphatidylserine decarboxylase (n-C18:1), EC 4.1.1.65
   H+ + phosphatidylserine (dioctadec-11-enoyl, n-C18:1) → CO2 + phosphatidylethanolamine (dioctadec-11-enoyl, n-C18:1)  (cytosol)
   Genes: WC3_RS22620

90. Lysophospholipase L1 (2-acylglycerophosphotidate, n-C18:1), EC 3.1.1.5
   1-octadec-11-enoyl-sn-glycerol 3-phosphate + H2O → Glycerol 3-phosphate + H+ + octadecenoate (n-C18:1)  (cytosol)
   Genes: WP_000487654.1 or WC3_RS00665

91. anteisopentadecanoyl-glycerol-3-phosphate O-acyltransferase, EC 2.3.1.15
   fa4coa,Anteiso-C15:0 CoA Anteisopentadecanoyl-CoA + Glycerol 3-phosphate + H+ → 1-anteisopentadecanoyl-sn-glycerol 3-phosphate (12-methyl-tetradecanoyl, anteiso-C15) + CoA  (cytosol)
   Genes: (WC3_RS23350 or WP_001272796.1) or (WC3_RS10560 and WC3_RS04665)

92. anteisopentadecanoyl-1-acylglycerol-3-phosphate O-acyltransferase, EC 2.3.1.51
   1-anteisopentadecanoyl-sn-glycerol 3-phosphate (12-methyl-tetradecanoyl, anteiso-C15) + fa4coa,Anteiso-C15:0 CoA Anteisopentadecanoyl-CoA → CoA + H+ + 1,2-dianteisopentadecanoyl-sn-glycerol 3-phosphate (12-methyl-tetradecanoyl, anteiso-C15)  (cytosol)
   Genes: WP_000965722.1 or WC3_RS04860

93. anteisopentadecanoyl-phosphatidate cytidylyltransferase, EC 2.7.7.41
   CTP + H+ + 1,2-dianteisopentadecanoyl-sn-glycerol 3-phosphate (12-methyl-tetradecanoyl, anteiso-C15) → CDP-1,2-dianteisopentadecanoylglycerol (12-methyl-tetradecanoyl, anteiso-C15) + Diphosphate  (cytosol)
   Genes: WP_000922446.1 or WC3_RS20555 or WC3_RS15630

94. anteisopentadecanoyl-CDPdiacylglycerolsn-glycerol-3-phosphate 3-phosphatidyltransferase, EC 2.7.8.5
   CDP-1,2-dianteisopentadecanoylglycerol (12-methyl-tetradecanoyl, anteiso-C15) + Glycerol 3-phosphate → CMP + H+ + Phosphatidylglycerophosphate (12-methyl-tetradecanoyl, anteiso-C15)  (cytosol)
   Genes: WP_001160187.1 or WC3_RS15635 or WC3_RS12665

95. anteisopentadecanoyl-Phosphatidylglycerophosphate phosphohydrolase, EC 3.1.3.27
   H2O + Phosphatidylglycerophosphate (12-methyl-tetradecanoyl, anteiso-C15) → Phosphatidylglycerol (12-methyl-tetradecanoyl, anteiso-C15) + phosphate  (cytosol)
   Genes: (WC3_RS19640 or WP_000154044.1) or (WC3_RS16130 or WP_001256538.1)

96. anteisopentadecanoyl-CDPdiacylglycerol-serine O-phosphatidyltransferase, EC 2.7.8.8
   CDP-1,2-dianteisopentadecanoylglycerol (12-methyl-tetradecanoyl, anteiso-C15) + L-serine → CMP + H+ + Phosphatidylserine (12-methyl-tetradecanoyl, anteiso-C15)  (cytosol)
   Genes: WC3_RS07165

97. anteisopentadecanoyl-phosphatidylserine decarboxylase, EC 4.1.1.65
   H+ + Phosphatidylserine (12-methyl-tetradecanoyl, anteiso-C15) → CO2 + Phosphatidylethanolamine (12-methyl-tetradecanoyl, anteiso-C15)  (cytosol)
   Genes: WC3_RS22620

98. anteisoheptadecanoyl-glycerol-3-phosphate O-acyltransferase, EC 2.3.1.15
   fa12coa,Anteiso-C17:0 CoA Anteisoheptadecanoyl-CoA + Glycerol 3-phosphate → 1-anteisoheptadecanoyl-sn-glycerol 3-phosphate (14-methyl-hexadecanoyl, anteiso-C17) + CoA  (cytosol)
   Genes: (WP_001272796.1 or WC3_RS23350) or (WC3_RS10560 and WC3_RS04665)

99. anteisoheptadecanoyl-1-acylglycerol-3-phosphate O-acyltransferase, EC 2.3.1.51
   1-anteisoheptadecanoyl-sn-glycerol 3-phosphate (14-methyl-hexadecanoyl, anteiso-C17) + fa12coa,Anteiso-C17:0 CoA Anteisoheptadecanoyl-CoA → CoA + 1,2-dianteisoheptadecanoyl-sn-glycerol 3-phosphate (14-methyl-hexadecanoyl, anteiso-C17)  (cytosol)
   Genes: WC3_RS04860 or WP_000965722.1

100. anteisoheptadecanoyl-phosphatidate cytidylyltransferase, EC 2.7.7.41
   CTP + H+ + 1,2-dianteisoheptadecanoyl-sn-glycerol 3-phosphate (14-methyl-hexadecanoyl, anteiso-C17) → CDP-1,2-dianteisoheptadecanoylglycerol (14-methyl-hexadecanoyl, anteiso-C17) + Diphosphate  (cytosol)
   Genes: WP_000922446.1 or WC3_RS20555 or WC3_RS15630

101. anteisoheptadecanoyl-CDPdiacylglycerolsn-glycerol-3-phosphate 3-phosphatidyltransferase, EC 2.7.8.5
   CDP-1,2-dianteisoheptadecanoylglycerol (14-methyl-hexadecanoyl, anteiso-C17) + Glycerol 3-phosphate → CMP + H+ + Phosphatidylglycerophosphate (14-methyl-hexadecanoyl, anteiso-C17)  (cytosol)
   Genes: WP_001160187.1 or WC3_RS15635 or WC3_RS12665

102. anteisoheptadecanoyl-Phosphatidylglycerophosphate phosphohydrolase, EC 3.1.3.27
   H2O + Phosphatidylglycerophosphate (14-methyl-hexadecanoyl, anteiso-C17) → Phosphatidylglycerol (14-methyl-hexadecanoyl, anteiso-C17) + phosphate  (cytosol)
   Genes: (WC3_RS19640 or WP_000154044.1) or (WP_001256538.1 or WC3_RS16130)

103. anteisoheptadecanoyl-CDPdiacylglycerol-serine O-phosphatidyltransferase, EC 2.7.8.8
   CDP-1,2-dianteisoheptadecanoylglycerol (14-methyl-hexadecanoyl, anteiso-C17) + L-serine → CMP + H+ + Phosphatidylserine (14-methyl-hexadecanoyl, anteiso-C17)  (cytosol)
   Genes: WC3_RS07165

104. anteisoheptadecanoyl-phosphatidylserine decarboxylase, EC 4.1.1.65
   H+ + Phosphatidylserine (14-methyl-hexadecanoyl, anteiso-C17) → CO2 + Phosphatidylethanolamine (14-methyl-hexadecanoyl, anteiso-C17)  (cytosol)
   Genes: WC3_RS22620